bin_013 (David-Lee86/min-com-choc): formaldehyde oxidation VII (THF pathway)
Organism: an organism or community that the file does not name
4 reactions and 3 genes.

reaction | equation | compartment | EC | gene rule | PMID
METHENYLTHFCYCLOHYDRO-RXN: 5,10-Methenyltetrahydrofolate 5-hydrolase(decyclizing) | a 5,10-methenyltetrahydrofolate + H2O <=> an N10-formyltetrahydrofolate + H+ | cytosol | - | bin_013_contig32_58766_59263_- | -
FORMYLTHFDEFORMYL-RXN: 10-Formyltetrahydrofolate amidohydrolase | an N10-formyltetrahydrofolate + H2O => a tetrahydrofolate + formate + H+ | cytosol | - | (bin_013_contig36_227348_228127_+) or (bin_013_contig32_59676_60539_-) | -
RXN-2881: formaldehyde thf binding | formaldehyde + a tetrahydrofolate => a 5,10-methylenetetrahydrofolate + H2O | cytosol | - | - | -
METHYLENETHFDEHYDROG-NADP-RXN: 5,10-methylenetetrahydrofolate:NADP+ oxidoreductase | a 5,10-methylenetetrahydrofolate + NADP+ <=> a 5,10-methenyltetrahydrofolate + NADPH | cytosol | - | bin_013_contig32_58766_59263_- | -

Genes: bin_013_contig32_58766_59263_-, bin_013_contig36_227348_228127_+, bin_013_contig32_59676_60539_-